One subsystem of iECBD_1354 (pascalaldo/bigg_models_data), a genome-scale metabolic model of an organism or community that the file does not name: 6 reactions and 3 genes.

- UDPglucose + R1 glucosyl inner core oligosaccharide lipid A with laurate -> UDP + R1 glucosyl glucosyl inner core oligosaccharide lipid A with laurate + H+ in the cytosol. glucosyltransferase I LPS R1 core synthesis, encoded by ECBD_0103.
- UDPgalactose + R1 galactosyl glucosyl glucosyl glucosyl inner core oligosaccharide lipid A with laurate -> core oligosaccharide lipid A with laurate + UDP + H+ in the cytosol. galactosyltransferase II LPS R1 core synthesis, encoded by ECBD_0102.
- heptosyl phospho heptosyl heptosyl kdo2 lipidA with laurate + ATP -> ADP + R1 inner core oligosaccharide lipid A E coli with laurate + H+ in the cytosol. LPS heptose kinase II LPS core synthesis, encoded by ECBD_0101.
- heptosyl phospho heptosyl heptosyl kdo2 lipidA + ATP -> ADP + R1 inner core oligosaccharide lipid A E coli + H+ in the cytosol. LPS heptose kinase II LPS core synthesis, encoded by ECBD_0101.
- R1 glucosyl inner core oligosaccharide lipid A + UDPglucose -> R1 glucosyl glucosyl inner core oligosaccharide lipid A + UDP + H+ in the cytosol. glucosyltransferase I LPS R1 core synthesis, encoded by ECBD_0103.
- UDPgalactose + R1 galactosyl glucosyl glucosyl glucosyl inner core oligosaccharide lipid A -> UDP + core oligosaccharide lipid A + H+ in the cytosol. galactosyltransferase II LPS R1 core synthesis, encoded by ECBD_0102.

Subsystem: Lipopolysaccharide Biosynthesis   Recycling